One subsystem of AGORA2 Staphylococcus aureus M1078, a genome-scale metabolic model of Staphylococcus aureus M1078, version 2.01: 4 reactions and 3 genes.

1. Aminobutyraldehyde Dehydrogenase, EC 1.2.1.-, 1.2.1.19, 1.2.1.3
   4-Aminobutanal + H2O + NAD+ -> 4-Aminobutanoate + 2 H+ + NADH  (cytosol)
   Genes: I892_RS11005 or I892_RS11950
   Rhea 19108; KEGG R02549; MetaNetX MNXR95191

2. 4-Aminobutyraldehyde:nad[c]+ oxidoreductase, EC 1.2.1.3
   4-Aminobutanal + H2O + NADP+ <-> 4-Aminobutanoate + 2 H+ + NADPH  (cytosol)
   Genes: I892_RS11005 or I892_RS11950
   MetaNetX MNXR14923

3. Aspartate 1-Decarboxylase, EC 4.1.1.11, 4.1.1.15
   L-aspartate + H+ -> beta-alanine + CO2  (cytosol)
   Genes: 1303783.3.2036.peg
   Rhea 19500; KEGG R00489; MetaNetX MNXR96077

4. Beta-Aminopropion Aldehyde:NAD+ Oxidoreductase
   beta-Aminopropion aldehyde + H2O + NAD+ -> beta-alanine + 2 H+ + NADH  (cytosol)
   Genes: I892_RS11005 or I892_RS11950
   MetaNetX MNXR95891

Genes: I892_RS11005, I892_RS11950, 1303783.3.2036.peg

Subsystem: Beta-alanine metabolism